Cardiolipin Biosynthesis CL(15:0/a-15:0/17:0/18:2(9Z,11Z)) (SMP0300365)

Organism: Mus musculus
Category: Metabolite Pathway / Metabolic

Summary:
Cardiolipin (CL) is an important component of the inner mitochondrial membrane where it constitutes about 20% of the total lipid composition. It is essential for the optimal function of numerous enzymes that are involved in mitochondrial energy metabolism (Wikipedia). Cardiolipin biosynthesis occurs mainly in the mitochondria, but there also exists an alternative synthesis route for CDP-diacylglycerol that takes place in the endoplasmic reticulum. This second route may supplement this pathway. All membrane-localized enzymes are coloured dark green in the image. First, dihydroxyacetone phosphate (or glycerone phosphate) from glycolysis is used by the cytosolic enzyme glycerol-3-phosphate dehydrogenase [NAD(+)] to synthesize sn-glycerol 3-phosphate. Second, the mitochondrial outer membrane enzyme glycerol-3-phosphate acyltransferase esterifies an acyl-group to the sn-1 position of sn-glycerol 3-phosphate to form 1-acyl-sn-glycerol 3-phosphate (lysophosphatidic acid or LPA). Third, the enzyme 1-acyl-sn-glycerol-3-phosphate acyltransferase converts LPA into phosphatidic acid (PA or 1,2-diacyl-sn-glycerol 3-phosphate) by esterifying an acyl-group to the sn-2 position of the glycerol backbone. PA is then transferred to the inner mitochondrial membrane to continue cardiolipin synthesis. Fourth, magnesium-dependent phosphatidate cytidylyltransferase catalyzes the conversion of PA into CDP-diacylglycerol. Fifth, CDP-diacylglycerol--glycerol-3-phosphate 3-phosphatidyltransferase synthesizes phosphatidylglycerophosphate (PGP). Sixth, phosphatidylglycerophosphatase and protein-tyrosine phosphatase dephosphorylates PGP to form phosphatidylglycerol (PG). Last, cardiolipin synthase catalyzes the synthesis of cardiolipin by transferring a phosphatidyl group from a second CDP-diacylglycerol to PG. It requires a divalent metal cation cofactor.

Reactions among these elements:
1. Dihydroxyacetone phosphate + NADH => Glycerol 3-phosphate + NAD; enzyme: Glycerol-3-phosphate dehydrogenase [NAD(+)], cytoplasmic (Gpd1)
2. CDP-DG(15:0/15:0) + Glycerol 3-phosphate => PGP(15:0/15:0) + Cytidine monophosphate; enzyme: CDP-diacylglycerol--glycerol-3-phosphate 3-phosphatidyltransferase, mitochondrial

Proteins:
Glycerol-3-phosphate dehydrogenase [NAD(+)], cytoplasmic (Gpd1, P13707); Glycerol-3-phosphate dehydrogenase [NAD(+)], cytoplasmic (Gpd1, Q5DTS5); 1-Acyl-sn-glycerol-3-phosphate acyltransferase epsilon (Agpat5, Q9D1E8); 1-acyl-sn-glycerol-3-phosphate acyltransferase epsilon (Agpat5, Q8CGN6); Phosphatidate cytidylyltransferase 2 (Cds2, Q99L43); Phosphatidate cytidylyltransferase 2 (Cds2, Q6NSU1); CDP-diacylglycerol--glycerol-3-phosphate 3-phosphatidyltransferase, mitochondrial (Pgs1, Q8BHF7); CDP-diacylglycerol--glycerol-3-phosphate 3-phosphatidyltransferase, mitochondrial (Pgs1, Q8R4R7); Phosphatidylglycerophosphatase and protein-tyrosine phosphatase 1 (Ptpmt1, Q66GT5); Phosphatidylglycerophosphatase and protein-tyrosine phosphatase 1 (Ptpmt1, Q9D622); Glycerol-3-phosphate acyltransferase; Cardiolipin synthase

Genes in the diagram:
Gpam, Crls1

Metabolites:
CDP-DG(15:0/15:0); Coenzyme A; Cytidine monophosphate; Cytidine triphosphate; Dihydroxyacetone phosphate; Glycerol 3-phosphate; Hydrogen Ion; LysoPA(15:0/0:0); NAD; NADH; Oleoyl-CoA; PA(15:0/15:0); PG(16:0/16:0); PGP(15:0/15:0); Phosphate; Pyrophosphate; Tetradecanoyl-CoA ; Water

References:
PMID 3027100, PMID 3755721, PMID 3015943, PMID 1721057, PMID 16682971, PMID 16141072